Selenocompound metabolism - Mycobacterium tuberculosis KZN 4207
KEGG pathway mtk00450
Organism: Mycobacterium tuberculosis KZN 4207 (Prokaryotes > Bacteria > Actinomycetota > Mycobacterium)
Projected from a reference pathway through KEGG orthologs, so not all of it need apply to this organism.
Class: Metabolism > Metabolism of other amino acids

## Reactions
  L-Selenocysteine => L-Alanine + Hydrogen selenide. L-Selenocysteine + Reduced acceptor <=> Hydrogen selenide + L-Alanine + Acceptor (R03599, EC 4.4.1.16). Catalysed by cysteine desulfurase / selenocysteine lyase: TBSG_02529.
  Selenate => Adenylyl selenate. ATP + Selenate <=> Diphosphate + Adenylyl selenate (R04929, EC 2.7.7.4). Catalysed by bifunctional enzyme CysN/CysC: TBSG_02709; sulfate adenylyltransferase subunit 2: TBSG_02710.
  L-Selenocysteine => L-Selenocystathionine. O-Phosphorylhomoserine + L-Selenocysteine <=> L-Selenocystathionine + Orthophosphate (R04944, EC 2.5.1.48). Catalysed by cystathionine gamma-synthase: TBSG_02924.
  L-Selenocystathionine => Selenohomocysteine. L-Selenocystathionine + H2O <=> Selenohomocysteine + Ammonia + Pyruvate (R04941, EC 4.4.1.13). Catalysed by cysteine-S-conjugate beta-lyase: TBSG_00075, TBSG_01699.
  Selenohomocysteine => L-Selenomethionine. Selenohomocysteine + 5-Methyltetrahydropteroyltri-L-glutamate <=> L-Selenomethionine + Tetrahydropteroyltri-L-glutamate (R09365, EC 2.1.1.13, 2.1.1.14). Catalysed by 5-methyltetrahydrofolate--homocysteine methyltransferase: TBSG_01869; 5-methyltetrahydropteroyltriglutamate--homocysteine methyltransferase: TBSG_02865.
  L-Selenomethionine => Selenomethionyl-tRNA(Met). ATP + L-Selenomethionine + tRNA(Met) <=> AMP + Diphosphate + Selenomethionyl-tRNA(Met) (R04773, EC 6.1.1.10). Catalysed by methionyl-tRNA synthetase: TBSG_03000.
  L-Selenocysteine => L-Selenocystathionine. O-Succinyl-L-homoserine + L-Selenocysteine <=> L-Selenocystathionine + Succinate (R04946, EC 2.5.1.48). Catalysed by cystathionine gamma-synthase: TBSG_02924.
  Selenite => Hydrogen selenide. Hydrogen selenide + 3 NADP+ + 3 H2O <=> Selenite + 3 NADPH + 5 H+ (R03596, EC 1.8.1.9). Catalysed by thioredoxin reductase (NADPH): TBSG_02522, TBSG_03985.
  Methylselenic acid => Methaneselenol. 2 NADPH + 2 H+ + Methylselenic acid <=> 2 NADP+ + 2 H2O + Methaneselenol (R09372, EC 1.8.1.9). Catalysed by thioredoxin reductase (NADPH): TBSG_02522, TBSG_03985.
